Transport, Inner Membrane in Sulfurimonas autotrophica DSM 16294
Subsystem of KBase model GCF_000147355.1, a genome-scale metabolic model of Sulfurimonas autotrophica DSM 16294. It holds 3 reactions and 4 genes.
The model file names no subsystems; reactions are grouped by the subsystem or pathway that their identifiers have in BiGG, VMH, KEGG or MetaCyc, so a group may be only a fragment of its pathway.

reaction | equation | compartment | EC | gene rule | PMID
rxn10131_c0: arginine/ornithine antiporter | L-Arginine [extracellular space] + Ornithine [cytosol] <=> L-Arginine [cytosol] + Ornithine [extracellular space] | several | - | SAUT_RS06870 and SAUT_RS02765 and SAUT_RS03360 and SAUT_RS07105 | -
rxn05618_c0: manganese transport in via proton symport | Mn2+ [extracellular space] + H+ [extracellular space] => Mn2+ [cytosol] + H+ [cytosol] | several | 2.A.55.-.- | - | -
rxn05226_c0: D-glucose transport via PEP:Pyr PTS | D-Glucose [extracellular space] + Phosphoenolpyruvate [cytosol] => Pyruvate [cytosol] + D-glucose-6-phosphate [cytosol] | several | - | - | -